One subsystem of AGORA2 Salmonella enterica subsp enterica serovar Infantis str SARB27, a genome-scale metabolic model of Salmonella enterica subsp enterica serovar Infantis str SARB27, version 2.01: 3 reactions and 2 genes.

- 6,7-dihydrobiopterin + H+ + NADH → NAD+ + 5,6,7,8-tetrahydrobiopterin in the cytosol. 6, 7-Dihydropteridine Reductase (EC 1.5.1.34), encoded by SEENIN0B_RS09610.
- GTP + H2O → 7,8-dihydroneopterin 3-triphosphate(4-) + Formate + H+ in the cytosol. GTP Cyclohydrolase I (EC 3.5.4.16), encoded by 596155.6.2273_1.peg.
- 6,7-dihydrobiopterin + H+ + NADPH → NADP+ + 5,6,7,8-tetrahydrobiopterin in the cytosol. NADPH:6, 7-Dihydropteridine Oxidoreductase Ec:1.5.1.34, encoded by SEENIN0B_RS09610.

Genes: SEENIN0B_RS09610, 596155.6.2273_1.peg

Subsystem: Tetrahydrobiopterin metabolism